Lysine biosynthesis in Wigglesworthia glossinidia endosymbiont of Glossina morsitans morsitans (Yale colony)
Subsystem of Path2Models BMID000000141651, a genome-scale metabolic model of Wigglesworthia glossinidia endosymbiont of Glossina morsitans morsitans (Yale colony). It holds 15 reactions and 17 genes.
The model assigns no subsystems; reactions are grouped by the KEGG pathway of their KEGG reaction, so a group may be only a fragment of its pathway. Arrows are two-way because the pipeline did not curate directions.

1. ATP:L-aspartate 4-phosphotransferase, EC 2.7.2.4
   ATP + L-aspartate(1-) ⇌ 4-phosphonato-L-aspartic acid(2-) + ADP  (intracellular)
   Genes: WIGMOR_0153 or MetaCyc_GJU3_153_MONOMER

2. L-Aspartate-4-semialdehyde:NADP+ oxidoreductase (phosphorylating), EC 1.2.1.11
   H(+) + 4-phosphonato-L-aspartic acid(2-) + NADPH ⇌ L-aspartate 4-semialdehyde + NADP(+) + phosphate  (intracellular)
   Genes: WIGMOR_0317 or MetaCyc_GJU3_318_MONOMER

3. L-Homoserine:NAD+ oxidoreductase, EC 1.1.1.3
   H(+) + NADH(2-) + L-aspartate 4-semialdehyde ⇌ L-homoserine zwitterion + NAD(+)  (intracellular)
   Genes: WIGMOR_0153

4. L-homoserine:NADP+ oxidoreductase, EC 1.1.1.3
   H(+) + L-aspartate 4-semialdehyde + NADPH ⇌ L-homoserine zwitterion + NADP(+)  (intracellular)
   Genes: WIGMOR_0153 or MetaCyc_GJU3_153_MONOMER

5. 2,3,4,5-Tetrahydrodipicolinate:NADP+ oxidoreductase, EC 1.3.1.26
   H(+) + NADPH + (S)-2,3-dihydrodipicolinate ⇌ (S)-2,3,4,5-tetrahydrodipicolinate(2-) + NADP(+)  (intracellular)
   Genes: WIGMOR_0027

6. 2,3,4,5-Tetrahydrodipicolinate:NAD+ oxidoreductase, EC 1.3.1.26
   H(+) + NADH(2-) + (S)-2,3-dihydrodipicolinate ⇌ (S)-2,3,4,5-tetrahydrodipicolinate(2-) + NAD(+)  (intracellular)
   Genes: WIGMOR_0027

7. Succinyl-CoA:2,3,4,5-tetrahydropyridine-2,6-dicarboxylate N-succinyltransferase, EC 2.3.1.117
   H2O + (S)-2,3,4,5-tetrahydrodipicolinate(2-) + succinyl-CoA(5-) ⇌ CoA + L-2-succinylamino-6-oxoheptanedioate(3-)  (intracellular)
   Genes: WIGMOR_0372

8. N-Succinyl-L-2,6-diaminoheptanedioate:2-oxoglutarate amino-transferase, EC 2.6.1.17
   L-2-succinylamino-6-oxoheptanedioate(3-) + L-glutamate ⇌ N-(3-carboxylatopropionyl)-LL-2,6-diaminopimelate(2-) + 2-oxoglutarate  (intracellular)
   Genes: MetaCyc_GJU3_308_MONOMER

9. N-Succinyl-LL-2,6-diaminoheptanedioate amidohydrolase, EC 3.5.1.18
   succinate(2-) + (2S,6S)-2,6-diaminopimelic acid dizwitterion ⇌ N-(3-carboxylatopropionyl)-LL-2,6-diaminopimelate(2-) + H2O  (intracellular)
   Genes: WIGMOR_0496 or MetaCyc_GJU3_497_MONOMER

10. R04336, EC 3.5.99.-
   H(+) + H2O + (S)-2,3,4,5-tetrahydrodipicolinate(2-) ⇌ (S)-2-amino-6-oxopimelate  (intracellular)

11. L-aspartate-4-semialdehyde hydro-lyase [adding pyruvate and cyclizing; (2S,4S)-4-hydroxy-2,3,4,5-tetrahydrodipicolinate-forming], EC 4.3.3.-, 4.3.3.7
   pyruvate + L-aspartate 4-semialdehyde ⇌ H(+) + H2O + (4S)-4-hydroxy-2,3,4,5-tetrahydro-(2S)-dipicolinate  (intracellular)
   Genes: WIGMOR_0437 or MetaCyc_GJU3_438_MONOMER

12. UDP-N-acetylmuramoyl-L-alanyl-D-glutamyl-meso-2,6-diaminoheptanedioate:D-alanyl-D-alanine ligase(ADP-forming), EC 6.3.2.10, 6.3.2.15
   H(+) + UDP-N-acetylmuramoyl-L-alanyl-D-glutamyl-6-carboxy-L-lysyl-D-alanyl-D-alanine + ADP + phosphate ⇌ UDP-N-acetylmuramoyl-L-alanyl-D-gamma-glutamyl-meso-2,6-diaminoheptanedioate(4-) + ATP + D-alanyl-D-alanine  (intracellular)
   Genes: WIGMOR_0575 or MetaCyc_GJU3_576_MONOMER

13. UDP-N-acetylmuramoyl-L-alanyl-D-glutamate:(L)-meso-2,6-diaminoheptanedioate gamma-ligase (ADP-forming), EC 6.3.2.13
   H(+) + UDP-N-acetylmuramoyl-L-alanyl-D-gamma-glutamyl-meso-2,6-diaminoheptanedioate(4-) + ADP + phosphate ⇌ ATP + meso-2,6-diaminopimelic acid dizwitterion + UDP-N-acetylmuramoyl-L-alanyl-D-glutamate(4-)  (intracellular)
   Genes: WIGMOR_0574 or MetaCyc_GJU3_575_MONOMER

14. LL-2,6-Diaminoheptanedioate 2-epimerase, EC 5.1.1.7
   (2S,6S)-2,6-diaminopimelic acid dizwitterion ⇌ meso-2,6-diaminopimelic acid dizwitterion  (intracellular)
   Genes: WIGMOR_0508 or MetaCyc_GJU3_509_MONOMER

15. meso-2,6-diaminoheptanedioate carboxy-lyase (L-lysine-forming), EC 4.1.1.20
   H(+) + meso-2,6-diaminopimelic acid dizwitterion ⇌ CO(2) + L-lysinium(1+)  (intracellular)